Organism: Pseudomonas aeruginosa
Category: Metabolite Pathway / Metabolic
Propagated by homology from SMP0001214

Reactions and transport
1. Dihydroxyacetone phosphate + Hydrogen Ion + NADPH => NADP + Glycerol 3-phosphate; enzyme: glycerol-3-phosphate dehydrogenase (aerobic); EC 1.1.1.94
2. Glycerol 3-phosphate + 9,10-Methylenetetradecanoyl-CoA => Coenzyme A + LPA(15:0cycw5/0:0); enzyme: Glycerol-3-phosphate acyltransferase (plsB)
3. LPA(15:0cycw5/0:0) + 11,12-Methyleneoctadecanoyl-CoA => Coenzyme A + PA(15:0cycw5/19:0cycw7)
4. Cytidine triphosphate + Hydrogen Ion + PA(15:0cycw5/19:0cycw7) => CDP-DG(15:0cycw5/19:0cycw7) + Pyrophosphate
5. CDP-DG(15:0cycw5/19:0cycw7) + L-Serine => Cytidine monophosphate + Hydrogen Ion + PS(15:0cycw5/19:0cycw7)
6. Hydrogen Ion + PS(15:0cycw5/19:0cycw7) => PE(15:0cycw5/19:0cycw7) + Carbon dioxide; enzyme: Phosphatidylserine decarboxylase proenzyme (psd)
7. LPA(15:0cycw5/0:0) + acyl-[acp] => a holo-[acyl-carrier protein] + PA(15:0cycw5/19:0cycw7); EC 2.3.1.51
8. CDP-DG(19:0cycw7/14:0) + Glycerol 3-phosphate => Cytidine monophosphate + Hydrogen Ion + PGP(19:0cycw7/14:0); EC 2.7.8.5
9. Water + PGP(19:0cycw7/14:0) => PG(19:0cycw7/14:0) + Phosphate; enzyme: phosphatidylglycerophosphatase
10. PG(19:0cycw7/14:0) + PG(15:0cycw5/19:0cycw7) => Glycerol + CL(15:0cycw5/19:0cycw7/19:0cycw7/14:0); enzyme: cardiolipin synthase (clsA); EC 2.7.8.-
11. PG(19:0cycw7/14:0) + PE(15:0cycw5/19:0cycw7) => Ethanolamine + CL(15:0cycw5/19:0cycw7/19:0cycw7/14:0)
12. acyl-[acp] + Glycerol 3-phosphate => a holo-[acyl-carrier protein] + LPA(15:0cycw5/0:0); enzyme: Glycerol-3-phosphate acyltransferase (plsB); EC 2.3.1.15

Linked pathways
Glycolysis and Pyruvate Dehydrogenase (SMP0000807) via Dihydroxyacetone phosphate

Proteins
Cardiolipin synthase A (clsA, B7V5T6); acyl-[acp]; Phosphatidylserine decarboxylase proenzyme (psd, A6VD70); Glycerol-3-phosphate acyltransferase (plsB, B7V2U0)

Metabolites
11,12-Methyleneoctadecanoyl-CoA; 9,10-Methylenetetradecanoyl-CoA; CDP-DG(15:0cycw5/19:0cycw7); CDP-DG(19:0cycw7/14:0); CL(15:0cycw5/19:0cycw7/19:0cycw7/14:0); Carbon dioxide; Coenzyme A; Cytidine monophosphate; Cytidine triphosphate; Dihydroxyacetone phosphate; Ethanolamine; Glycerol; Glycerol 3-phosphate; Hydrogen Ion; L-Serine; LPA(15:0cycw5/0:0); NADP; NADPH; PA(15:0cycw5/19:0cycw7); PE(15:0cycw5/19:0cycw7); PG(15:0cycw5/19:0cycw7); PG(19:0cycw7/14:0); PGP(19:0cycw7/14:0); PS(15:0cycw5/19:0cycw7); Phosphate; Pyrophosphate; Water; a holo-[acyl-carrier protein]

Description
Phospholipids are membrane components in P. aeruginosa. All phospholipids contain sn-glycerol-3-phosphate esterified with fatty acids at the sn-1 and sn-2 positions. The reaction starts from a glycerone phosphate (dihydroxyacetone phosphate) produced in glycolysis. The glycerone phosphate is transformed into an sn-glycerol 3-phosphate (glycerol 3 phosphate) by NADPH-driven glycerol-3-phosphate dehydrogenase. sn-Glycerol 3-phosphate is transformed to a 1-acyl-sn-glycerol 3-phosphate (lysophosphatidic acid). This can be achieved by an sn-glycerol-3-phosphate acyltransferase that interacts either with a long-chain acyl-CoA or with an acyl-[acp]. The 1-acyl-sn-glycerol 3-phosphate is transformed into a 1,2-diacyl-sn-glycerol 3-phosphate (phosphatidic acid) through a 1-acylglycerol-3-phosphate O-acyltransferase. This compound is then converted into a CPD-diacylglycerol through a CTP phosphatidate cytididyltransferase. CPD-diacylglycerol can be transformed either into an L-1-phosphatidylserine or an L-1-phosphatidylglycerol-phosphate through a phosphatidylserine synthase or a phosphatidylglycerophosphate synthase, respectively. The L-1-phosphatidylserine transforms into L-1-phosphatidylethanolamine through a phosphatidylserine decarboxylase. On the other hand, L-1-phosphatidylglycerol-phosphate gets transformed into an L-1-phosphatidyl-glycerol through a phosphatidylglycerophosphatase. These 2 products combine to produce a cardiolipin and an ethanolamine. The L-1 phosphatidyl-glycerol can also interact with cardiolipin synthase resulting in a glycerol and a cardiolipin.

References
PMID 17038190, PMID 28767643, PMID 8654980, PMID 10984043, PMID 19047519

Pathway: Phospholipid Biosynthesis CL(15:0cycw5/19:0cycw7/19:0cycw7/14:0) (SMP0121525, PW122833)